Aminosugar metabolism in Escherichia coli H252
Subsystem of AGORA2 Escherichia coli H252, a genome-scale metabolic model of Escherichia coli H252, version 2.01. It holds 21 reactions and 35 genes.

reaction | equation | compartment | EC | gene rule | PMID
AHEXASE3: Hexosaminidase | N,N-diacetylchitobiose + Water <-> 2 N-acetyl-D-glucosamine | cytosol | 3.2.1.52 | WP_000529300.1 | -
G4E: UDPglucosamine 4-epimerase | UDP-glucosamine <-> UDP-galactosamine | cytosol | - | ERKG_RS22185 or WP_001265445.1 | -
HEX10: Hexokinase (D-Glucosamine:ATP) | ATP + D-Glucosamine -> ADP + D-Glucosamine 6-phosphate + proton | cytosol | 2.7.1.1, 2.7.1.8 | WP_001207098.1 or ERKG_RS16250 | -
G6PDA: Glucosamine-6-Phosphate Deaminase | D-Glucosamine 6-phosphate + Water -> D-Fructose 6-phosphate + Ammonium | cytosol | 3.5.99.6 | ERKG_RS21815 or WP_001237072.1 or WP_000766886.1 | -
GF6PTA: Glutamine-Fructose-6-Phosphate Transaminase | D-Fructose 6-phosphate + L-glutamine -> D-Glucosamine 6-phosphate + L-glutamate | cytosol | 2.6.1.16 | 656388.3.4022.peg | -
ACGAMPM: Phosphoacetylglucosamine Mutase | N-acetyl-D-glucosamine 6-phosphate(2-) <-> N-Acetyl-D-glucosamine 1-phosphate | cytosol | 5.4.2.3 | ERKG_RS10435 or WP_000090651.1 or WP_000816460.1 | -
UAGDP: UDP-N-Acetylglucosamine Diphosphorylase | N-Acetyl-D-glucosamine 1-phosphate + proton + UTP -> Diphosphate + UDP-N-acetyl-alpha-D-glucosamine(2-) | cytosol | 2.7.7.23 | 656388.3.4023_5_4.peg | -
UAG2E: UDP-N-acetylglucosamine 2-epimerase | UDP-N-acetyl-alpha-D-glucosamine(2-) <-> UDP-N-acetyl-D-mannosamine | cytosol | 5.1.3.14 | ERKG_RS13790 or ERKG_RS03220 or ERKG_RS17065 | -
UACMAMO: UDP-N-acetyl-D-mannosamine oxidoreductase | Water + 2 Nicotinamide adenine dinucleotide + UDP-N-acetyl-D-mannosamine -> 3 proton + 2 Nicotinamide adenine dinucleotide - reduced + UDP-N-acetyl-D-mannosaminouronate | cytosol | 1.1.1.336 | ERKG_RS03225 or WP_000006614.1 | -
UAG2EMA: UDP-N-acetyl-D-glucosamine 2-epimerase (Hydrolysis) | Water + UDP-N-acetyl-alpha-D-glucosamine(2-) <-> N-acetyl-D-mannosamine + proton + UDP | cytosol | 3.2.1.183, 5.1.3.14, 5.1.3.7 | ERKG_RS03220 or ERKG_RS17065 or ERKG_RS13790 | -
ACNAMS: N-acetylneuraminate synthase | N-acetyl-D-mannosamine + Water + Phosphoenolpyruvate -> N-acetylneuraminate + hydrogenphosphate | cytosol | 2.5.1.56, 4.1.3.19 | (ERKG_RS13800 or WP_000066003.1) or WP_001001005.1 | -
ACNML: N-Acetylneuraminate lyase | N-acetylneuraminate -> N-acetyl-D-mannosamine + Pyruvate | cytosol | 4.1.3.3 | (ERKG_RS15120 or WP_000224714.1) or (WP_000224714.1 or ERKG_RS15120) | -
AMANK: N-Acetyl-D-Mannosamine Kinase | N-acetyl-D-mannosamine + ATP -> N-acetyl-D-mannosamine 6-phosphate(2-) + ADP + proton | cytosol | 2.7.1.60 | ERKG_RS15105 or WP_000209056.1 | -
ACNAM9PL: N-Acetylneuraminate 9-Phosphate Pyruvate-Lyase (Pyruvate-Phosphorylating) | N-acetyl-D-mannosamine 6-phosphate(2-) + Water + Phosphoenolpyruvate -> N-Acetylneuraminate 9-phosphate + hydrogenphosphate | cytosol | 2.5.1.57 | WP_001001005.1 | -
AMANAPEr: N-acetylmannosamine 6-phosphate epimerase | N-acetyl-D-mannosamine 6-phosphate(2-) <-> N-acetyl-D-glucosamine 6-phosphate(2-) | cytosol | 5.1.3.9 | ERKG_RS15110 | -
AGDC: N-Acetylglucosamine-6-Phosphate Deacetylase | N-acetyl-D-glucosamine 6-phosphate(2-) + Water -> Acetate + D-Glucosamine 6-phosphate | cytosol | 3.5.1.25 | WP_001298321.1 or ERKG_RS21810 or WP_000271154.1 | -
AMAPH: N-Acetyl-D-mannosamine 6-phosphate hydrolase | N-acetyl-D-mannosamine + hydrogenphosphate <-> N-acetyl-D-mannosamine 6-phosphate(2-) + Water | cytosol | - | WP_001298457.1 | -
CMPSAS: CMP Sialic Acid Synthase | N-acetylneuraminate + CTP -> CMP-N-acetyl-beta-neuraminate(2-) + Diphosphate | cytosol | 2.7.7.43 | ERKG_RS13795 | -
UAG4E: UDP-N-Acetylglucosamine 4-Epimerase | UDP-N-acetyl-alpha-D-glucosamine(2-) <-> UDP-N-acetyl-D-galactosamine(2-) | cytosol | 5.1.3.7 | ERKG_RS22185 or (WP_001265445.1 or ERKG_RS22185) | -
UAGAAT: UDP-N-acetylglucosamine acyltransferase | (R)-3-Hydroxytetradecanoyl-[acyl-carrier protein] + UDP-N-acetyl-alpha-D-glucosamine(2-) <-> acyl carrier protein + UDP-3-O-(3-hydroxytetradecanoyl)-N-acetylglucosamine | cytosol | 2.3.1.129 | ERKG_RS11410 or WP_000565966.1 | -
UAGCVT_r: UDP-N-acetylglucosamine 1-carboxyvinyltransferase (EC 2.5.1.7) | Phosphoenolpyruvate + UDP-N-acetyl-alpha-D-glucosamine(2-) <-> hydrogenphosphate + UDP-N-acetyl-3-O-(1-carboxyvinyl)-D-glucosamine | cytosol | 2.5.1.7 | WP_000357259.1 or ERKG_RS14980 | -